One subsystem of KBase model GCF_000764535.1, a genome-scale metabolic model of Sphingomonas taxi: 3 reactions and 4 genes.
The model file names no subsystems; reactions are grouped by the subsystem or pathway that their identifiers have in BiGG, VMH, KEGG or MetaCyc, so a group may be only a fragment of its pathway.

reaction | equation | compartment | EC | gene rule | PMID
6-Carboxyhexanoyl-CoA:L-alanine C-carboxyhexanoyltransferase (decarboxylating) | L-Alanine + H+ + Pimeloyl-CoA => CoA + CO2 + 8-Amino-7-oxononanoate | cytosol | 2.3.1.47 | MC45_RS07610 and MC45_RS07870 | -
S-Adenosyl-L-methionine:8-amino-7-oxononanoate aminotransferase | S-Adenosyl-L-methionine + 8-Amino-7-oxononanoate <=> 7-8-Diaminononanoate + S-Adenosyl-4-methylthio-2-oxobutanoate | cytosol | 2.6.1.62 | MC45_RS07860 | -
7,8-Diaminononanoate:carbon-dioxide cyclo-ligase | ATP + CO2 + 7-8-Diaminononanoate => ADP + Phosphate + 3 H+ + Dethiobiotin | cytosol | 6.3.3.3 | MC45_RS07865 | -

Subsystem: Biotin metabolism